# Sulfur metabolism - Salmonella enterica subsp. enterica serovar Heidelberg 41578
KEGG pathway seeh00920
Organism: Salmonella enterica subsp. enterica serovar Heidelberg 41578 (Prokaryotes > Bacteria > Enterobacteria > Salmonella)
Genes are placed on KEGG's reference pathway by orthology. The organism may not use every step.
Class: Metabolism > Energy metabolism

Sulfur is an essential element for life and the metabolism of organic sulfur compounds plays an important role in the global sulfur cycle. Sulfur occurs in various oxidation states ranging from +6 in sulfate to -2 in sulfide (H2S). Sulfate reduction can occur in both an energy consuming assimilatory pathway and an energy producing dissimilatory pathway. The assimilatory pathway, which is found in a wide range of organisms, produces reduced sulfur compounds for the biosynthesis of S-containing amino acids and does not lead to direct excretion of sulfide. In the dissimilatory pathway, which is restricted to obligatory anaerobic bacterial and archaeal lineages, sulfate (or sulfur) is the terminal electron acceptor of the respiratory chain producing large quantities of inorganic sulfide. Both pathways start from the activation of sulfate by reaction with ATP to form adenylyl sulfate (APS). In the assimilatory pathway APS is converted to 3'-phosphoadenylyl sulfate (PAPS) and then reduced to sulfite, and sulfite is further reduced to sulfide by the assimilatory sulfite reductase. In the dissimilatory pathway APS is directly reduced to sulfite, and sulfite is further reduced to sulfide by the dissimilatory sulfite reductase. The capacity for oxidation of sulfur is quite widespread among bacteria and archaea, comprising phototrophs and chemolithoautotrophs. The SOX (sulfur-oxidation) system is a well-known sulfur oxidation pathway and is found in both photosynthetic and non-photosynthetic sulfur-oxidizing bacteria. Green sulfur bacteria and purple sulfur bacteria carry out anoxygenic photosynthesis with reduced sulfur compounds such as sulfide and elemental sulfur, as well as thiosulfate (in some species with the SOX system), as the electron donor for photoautotrophic growth. In some chemolithoautotrophic sulfur oxidizers (such as Thiobacillus denitrificans), it has been suggested that dissimilatory sulfur reduction enzymes operate in the reverse direction, forming a sulfur oxidation pathway from sulfite to APS and then to sulfate.

Assimilatory sulfate reduction, sulfate => H2S (module M00176, complete in this genome):
1) Sulfate <=> Adenylyl sulfate. ATP + Sulfate <=> Diphosphate + Adenylyl sulfate (R00529, EC 2.7.7.4). Catalysed by sulfate adenylyltransferase subunit 1: cysN (SEEH1578_00675); sulfate adenylyltransferase subunit 2: SEEH1578_00680.
2) Adenylyl sulfate => 3'-Phosphoadenylyl sulfate. ATP + Adenylyl sulfate <=> ADP + 3'-Phosphoadenylyl sulfate (R00509, EC 2.7.1.25). Catalysed by adenylylsulfate kinase: SEEH1578_00670.
3) 3'-Phosphoadenylyl sulfate => Sulfite. Thioredoxin + 3'-Phosphoadenylyl sulfate <=> Thioredoxin disulfide + Sulfite + Adenosine 3',5'-bisphosphate (R02021, EC 1.8.4.8). Catalysed by phosphoadenosine phosphosulfate reductase: SEEH1578_00735.
4) Sulfite <=> Hydrogen sulfide. Hydrogen sulfide + 3 NADP+ + 3 H2O <=> Sulfite + 3 NADPH + 3 H+ (R00858, EC 1.8.1.2). Catalysed by sulfite reductase (NADPH) flavoprotein alpha-component: cysJ (SEEH1578_00745); sulfite reductase (NADPH) hemoprotein beta-component: SEEH1578_00740; anaerobic sulfite reductase subunit C: SEEH1578_22070; anaerobic sulfite reductase subunit A: SEEH1578_22060; anaerobic sulfite reductase subunit B: SEEH1578_22065.

Cysteine biosynthesis, serine => cysteine (module M00021, complete in this genome):
1) L-Serine => O-Acetyl-L-serine. L-Serine + Acetyl-CoA <=> O-Acetyl-L-serine + CoA (R00586, EC 2.3.1.30). Catalysed by serine O-acetyltransferase: cysE (SEEH1578_04580).
2) O-Acetyl-L-serine + Hydrogen sulfide => L-Cysteine. O-Acetyl-L-serine + Hydrogen sulfide <=> L-Cysteine + Acetate (R00897, EC 2.5.1.47). Catalysed by cysteine synthase: SEEH1578_11720, SEEH1578_21465.

Further reactions:
* 3'-Phosphoadenylyl sulfate => Adenylyl sulfate. 3'-Phosphoadenylyl sulfate + H2O <=> Adenylyl sulfate + Orthophosphate (R00508, EC 3.1.3.7). Catalysed by 3'(2'), 5'-bisphosphate nucleotidase: SEEH1578_08185.
* Sulfite <=> Hydrogen sulfide. Sulfite + 3 NADH + 3 H+ <=> Hydrogen sulfide + 3 NAD+ + 3 H2O (R10146). Catalysed by anaerobic sulfite reductase subunit C: SEEH1578_22070; anaerobic sulfite reductase subunit A: SEEH1578_22060; anaerobic sulfite reductase subunit B: SEEH1578_22065.
* O-Succinyl-L-homoserine + Hydrogen sulfide => Succinate + L-Homocysteine. O-Succinyl-L-homoserine + Hydrogen sulfide <=> L-Homocysteine + Succinate (R01288, EC 2.5.1.48). Catalysed by cystathionine gamma-synthase: SEEH1578_06775.
* Dimethyl sulfoxide => Dimethyl sulfide. Dimethyl sulfide + Menaquinone + H2O <=> Dimethyl sulfoxide + Menaquinol (R09501, EC 1.8.5.3). Catalysed by anaerobic dimethyl sulfoxide reductase subunit A: SEEH1578_07700, SEEH1578_14025; anaerobic dimethyl sulfoxide reductase subunit B: SEEH1578_07705, SEEH1578_14030, SEEH1578_16705; anaerobic dimethyl sulfoxide reductase subunit C: SEEH1578_07710, SEEH1578_14035.
* Thiosulfate => Sulfite. Thiosulfate + Cyanide ion <=> Sulfite + Thiocyanate (R01931, EC 2.8.1.1). Catalysed by thiosulfate/3-mercaptopyruvate sulfurtransferase: sseA (SEEH1578_21980); thiosulfate sulfurtransferase: glpE (SEEH1578_03700).
* Thiosulfate <=> Hydrogen sulfide + Sulfite. Thiosulfate + Menaquinol <=> Sulfite + Hydrogen sulfide + Menaquinone (R10149, EC 1.8.5.5). Catalysed by thiosulfate reductase / polysulfide reductase chain A: SEEH1578_19605; thiosulfate reductase electron transport protein: SEEH1578_19600; thiosulfate reductase cytochrome b subunit: SEEH1578_19595.
* Tetrathionate => Thiosulfate. Tetrathionate + 2 e- <=> 2 Thiosulfate (R10150). Catalysed by tetrathionate reductase subunit A: SEEH1578_16150; tetrathionate reductase subunit B: SEEH1578_16160; tetrathionate reductase subunit C: SEEH1578_16155.
* L-Homoserine => O-Succinyl-L-homoserine. Succinyl-CoA + L-Homoserine <=> CoA + O-Succinyl-L-homoserine (R01777, EC 2.3.1.46). Catalysed by homoserine O-succinyltransferase/O-acetyltransferase: SEEH1578_07070.

Other genes on the map:
* SEEH1578_21545: thiosulfate transporter subunit [K02048]
* SEEH1578_06575: sulfate transporter subunit [K23163]
* SEEH1578_21540: sulfate/thiosulfate transporter subunit [K02046]
* cysW (SEEH1578_21535): sulfate/thiosulfate transporter permease subunit [K02047]
* SEEH1578_21530: sulfate/thiosulfate transporter subunit [K02045; EC 7.3.2.3]

Modules complete in this genome:
* Cysteine biosynthesis, serine => cysteine (M00021)
* Assimilatory sulfate reduction, sulfate => H2S (M00176)
